pyrimidine deoxyribonucleotides de novo biosynthesis IV in an organism or community that the file does not name
Subsystem of filtered-Reactions.tbl (DriesClose/Validation-PaRMMoSaHN), a genome-scale metabolic model of an organism or community that the file does not name. It holds 23 reactions and 21 genes.

1. ATP phosphohydrolase (protein-secreting) (rxn00062_c0), EC 7.1.2.2, 3.6.3.14
   H2O + ATP → Phosphate + H+ + ADP  (cytosol)
   Genes: (MAHDIM_10025 and MAHDIM_10035) or MAHDIM_01930 or MAHDIM_01935 or MAHDIM_02195 or MAHDIM_02200 or MAHDIM_04295 or MAHDIM_04320 or MAHDIM_05785 or MAHDIM_05940 or MAHDIM_07255 or MAHDIM_07260 or MAHDIM_09680 or MAHDIM_09685 or MAHDIM_10005 or MAHDIM_10190
   KEGG R00086; MetaNetX MNXR96131

2. UTP phosphohydrolase (rxn00120_c0), EC 3.6.1.15
   H2O + UTP → Phosphate + H+ + UDP  (cytosol)
   Genes: MAHDIM_05940
   KEGG R00159; MetaNetX MNXR101933

3. GTP phosphohydrolase (vesicle-releasing) (rxn00241_c0), EC 3.6.1.15
   H2O + GTP → Phosphate + H+ + GDP  (cytosol)
   Genes: MAHDIM_05940
   KEGG R00335; MetaNetX MNXR102043

4. CTP phosphohydrolase (rxn00408_c0), EC 3.6.1.15
   H2O + CTP → Phosphate + H+ + CDP  (cytosol)
   Genes: MAHDIM_05940
   KEGG R00569; MetaNetX MNXR102045

5. 2'-Deoxycytidine diphosphate:oxidized-thioredoxin 2'-oxidoreductase (rxn06076_c0), EC 1.17.4.1
   CDP + trdrd → H2O + dCDP + trdox  (cytosol)
   Genes: MAHDIM_05965 and MAHDIM_05970
   KEGG R02024; MetaNetX MNXR104064

6. 2'-Deoxyribonucleoside diphosphate:oxidized-thioredoxin 2'-oxidoreductase (rxn06641_c0), EC 1.17.4.1
   H2O + trdox + 2'-Deoxyribonucleoside diphosphate ⇌ trdrd + Ribonucleoside diphosphate  (cytosol)
   Genes: MAHDIM_05965 and MAHDIM_05970
   KEGG R04294; MetaNetX MNXR108790

7. 2'-Deoxyadenosine 5'-diphosphate:oxidized-thioredoxin 2'-oxidoreductase (rxn05231_c0), EC 1.17.4.1
   ADP + trdrd → H2O + dADP + trdox  (cytosol)
   Genes: MAHDIM_05965 and MAHDIM_05970
   KEGG R02017; MetaNetX MNXR104060

8. 2'-Deoxyguanosine 5'-diphosphate:oxidized-thioredoxin 2'-oxidoreductase (rxn05233_c0), EC 1.17.4.1
   GDP + trdrd → H2O + dGDP + trdox  (cytosol)
   Genes: MAHDIM_05965 and MAHDIM_05970
   KEGG R02019; MetaNetX MNXR104062

9. 2'-Deoxyuridine 5'-diphosphate:oxidized-thioredoxin 2'-oxidoreductase (rxn06075_c0), EC 1.17.4.1
   UDP + trdrd → H2O + dUDP + trdox  (cytosol)
   Genes: MAHDIM_05965 and MAHDIM_05970
   KEGG R02018; MetaNetX MNXR104066

10. ATP:dUMP phosphotransferase (rxn01517_c0), EC 2.7.4.12, 2.7.4.13, 2.7.4.9
   H+ + ATP + dUMP ⇌ ADP + dUDP  (cytosol)
   Genes: MAHDIM_02620
   KEGG R02098; MetaNetX MNXR105160

11. Thiamin diphosphate phosphohydrolase (rxn00436_c0), EC 3.6.1.15
   H2O + TPP → Phosphate + 2 H+ + Thiamine phosphate  (cytosol)
   Genes: MAHDIM_05940
   KEGG R00615; MetaNetX MNXR104756

12. ITP phosphohydrolase (rxn00513_c0), EC 3.6.1.15
   H2O + ITP → Phosphate + H+ + IDP  (cytosol)
   Genes: MAHDIM_05940
   KEGG R00719; MetaNetX MNXR100892

13. 5,10-Methylenetetrahydrofolate:dUMP C-methyltransferase (rxn01520_c0), EC 2.1.1.45
   5-10-Methylenetetrahydrofolate + dUMP → Dihydrofolate + dTMP  (cytosol)
   Genes: MAHDIM_08370
   KEGG R02101; MetaNetX MNXR104889

14. ATP:dTMP phosphotransferase (rxn01513_c0), EC 2.7.4.12, 2.7.4.13, 2.7.4.9
   H+ + ATP + dTMP ⇌ ADP + dTDP  (cytosol)
   Genes: MAHDIM_02620 or MAHDIM_11015
   KEGG R02094; MetaNetX MNXR97804

15. TMDSf (rxn11007_c0), EC 2.1.1.45
   5-10-Methylenetetrahydrofolate + dUMP + FMNH2 ⇌ H+ + FMN + Tetrahydrofolate + dTMP  (cytosol)
   Genes: MAHDIM_08370

16. NTP phosphohydrolase (rxn01666_c0), EC 3.6.1.15
   H2O + NTP → Phosphate + H+ + NDP  (cytosol)
   Genes: MAHDIM_05940
   KEGG R02319; MetaNetX MNXR107440

17. dUTP nucleotidohydrolase (rxn01677_c0), EC 3.6.1.15
   H2O + dUTP → Phosphate + H+ + dUDP  (cytosol)
   Genes: MAHDIM_05940
   KEGG R02330; MetaNetX MNXR102047

18. nucleoside-triphosphatase (dITP) (rxn09011_c0), EC 3.6.1.15
   H2O + dITP → Phosphate + H+ + dIDP  (cytosol)
   Genes: MAHDIM_05940

19. nucleoside-triphosphatase (XTP) (rxn09012_c0), EC 3.6.1.15
   H2O + XTP → Phosphate + H+ + XDP  (cytosol)
   Genes: MAHDIM_05940
   MetaNetX MNXR102041

20. nucleoside triphosphate phosphohydrolase (rxn09516_c0), EC 3.6.1.15
   H2O + dGTP → Phosphate + H+ + dGDP  (cytosol)
   Genes: MAHDIM_05940
   MetaNetX MNXR102044

21. nucleoside triphosphate phosphohydrolase (rxn10583_c0), EC 3.6.1.15
   H2O + dATP → Phosphate + H+ + dADP  (cytosol)
   Genes: MAHDIM_05940
   MetaNetX MNXR102042

22. nucleoside triphosphate phosphohydrolase (rxn10584_c0), EC 3.6.1.15
   H2O + dCTP → Phosphate + H+ + dCDP  (cytosol)
   Genes: MAHDIM_05940
   MetaNetX MNXR102046

23. NUCLEOSIDE-TRIPHOSPHATASE-RXN (rxn38189_c0), EC 3.6.1.15
   H2O + TTP → Phosphate + H+ + dTDP  (cytosol)
   Genes: MAHDIM_05940

Genes: MAHDIM_10025, MAHDIM_10035, MAHDIM_01930, MAHDIM_01935, MAHDIM_02195, MAHDIM_02200, MAHDIM_04295, MAHDIM_04320, MAHDIM_05785, MAHDIM_05940, MAHDIM_07255, MAHDIM_07260, MAHDIM_09680, MAHDIM_09685, MAHDIM_10005, MAHDIM_10190, MAHDIM_02620, MAHDIM_11015, MAHDIM_08370, MAHDIM_05965, MAHDIM_05970